One subsystem of SRR9274611.asm1 (Gibbons-Lab/2021_microbiome_course_data), a genome-scale metabolic model of an organism or community that the file does not name: 18 reactions and 12 genes.
The model file names no subsystems; reactions are grouped by the subsystem or pathway that their identifiers have in BiGG, VMH, KEGG or MetaCyc, so a group may be only a fragment of its pathway.

reaction | equation | compartment | EC | gene rule | PMID
Tetrahydrodipicolinate acetyltransferase | Acetyl-CoA + H2O + 2,3,4,5-Tetrahydrodipicolinate <-> N Acetyl L 2 amino 6 oxopimelate + CoA | cytosol | 2.3.1.-, 2.3.1.89 | - | -
Acetyl L L diaminopimelate aminotransferase | N Acetyl L 2 amino 6 oxopimelate + L-Glutamate -> N6 Acetyl LL 2 6 diaminopimelate + 2-Oxoglutarate | cytosol | - | k141_38_11 | -
N6 acetyl LL 2 6 diaminoheptanedioate amidohydrolase | N6 Acetyl LL 2 6 diaminopimelate + H2O <-> LL-2,6-Diaminoheptanedioate + Acetate | cytosol | - | - | -
Histidinol phosphate transaminase | L-Glutamate + 3-(Imidazol-4-yl)-2-oxopropyl phosphate <-> 2-Oxoglutarate + L-Histidinol phosphate | cytosol | 2.6.1.9 | k141_25_180 | -
Dihydroxy acid dehydratase  2 3 dihydroxy 3 methylpentanoate | (R)-2,3-Dihydroxy-3-methylpentanoate -> R 2 Oxo 3 methylpentanoate + H2O | cytosol | - | k141_60_59 | -
Isoleucine dehydrogenase | H2O + L-Isoleucine + NAD+ <-> R 2 Oxo 3 methylpentanoate + H+ + NADH + Ammonium | cytosol | 1.4.1.20, 1.4.1.9 | - | -
Imidazole glycerol 3 phosphate synthase | L-Glutamine + 5-[(5-phospho-1-deoxyribulos-1-ylamino)methylideneamino]-1-(5-phosphoribosyl)imidazole-4-carboxamide -> 5-Amino-1-(5-Phospho-D-ribosyl)imidazole-4-carboxamide + D-erythro-1-(Imidazol-4-yl)glycerol 3-phosphate + L-Glutamate + H+ | cytosol | 2.4.2.-, 4.1.3.- | k141_276_164 or (k141_276_162 and k141_276_164) | -
Imidazoleglycerol phosphate dehydratase | D-erythro-1-(Imidazol-4-yl)glycerol 3-phosphate -> H2O + 3-(Imidazol-4-yl)-2-oxopropyl phosphate | cytosol | 4.2.1.19 | k141_25_181 | -
Imidazolonepropionase | 4-Imidazolone-5-propanoate + H2O -> N-Formimidoyl-L-glutamate | cytosol | 3.5.2.7 | k141_324_79 | -
L methionine S oxide reductase  trdrd | L Methionine S oxide + Reduced thioredoxin -> H2O + L-Methionine + Oxidized thioredoxin | cytosol | 1.8.4.13, 1.8.4.14 | k141_175_103 | -
L methionine R oxide  H2O2 | Hydrogen peroxide + L-Methionine -> H2O + L methionine R oxide | cytosol | - | k141_175_103 | -
L methionine R oxide reductase  trdrd | L methionine R oxide + Reduced thioredoxin -> H2O + L-Methionine + Oxidized thioredoxin | cytosol | - | k141_175_103 | -
Phosphoribosyl AMP cyclohydrolase | H2O + 1-(5-Phosphoribosyl)-AMP -> 1-(5-Phosphoribosyl)-5-[(5-phosphoribosylamino)methylideneamino]imidazole-4-carboxamide | cytosol | 3.5.4.19 | k141_276_165 | -
5 deoxyribos 5 ylhomocysteinase | H2O + S-Ribosyl-L-homocysteine -> L-Homocysteine + D-Ribose | cytosol | 4.4.1.21 | - | -
Sulfinoalanine decarboxylase | L-Cysteate + H+ -> CO2 + Taurine | cytosol | 4.1.1.15, 4.1.1.29 | - | -
O succinylhomoserine lyase  methanethiol | Methanethiol + O-Succinyl-L-homoserine -> H+ + L-Methionine + Succinate | cytosol | 4.2.99.9 | k141_148_33 | -
Tryptophanase  L cysteine | L-Cysteine + H2O -> Hydrogen sulfide + Ammonium + Pyruvate | cytosol | 4.4.1.1, 4.4.1.28, 4.4.1.8 | k141_38_39 | -
2 keto 4 methylthiobutyrate transamination | 2-keto-4-methylthiobutyrate + L-Aspartate -> L-Methionine + Oxaloacetate | cytosol | - | k141_54_19 | -

Genes: k141_38_11, k141_60_59, k141_25_180, k141_276_164, k141_276_162, k141_25_181, k141_324_79, k141_175_103, k141_276_165, k141_148_33, k141_38_39, k141_54_19

Subsystem: Amino acids and related molecules